One subsystem of AGORA2 Escherichia coli KD2, a genome-scale metabolic model of Escherichia coli KD2, version 2.01: 30 reactions and 50 genes.

- 5-Dehydro-D-gluconate + H+ + NADPH <-> D-gluconate + NADP+ in the cytosol. 5-dehydro-D-gluconate reductase (EC 1.1.1.69), encoded by ECKD2_RS09335 or WP_000998698.1. MetaNetX MNXR7181.
- D-gluconate -> 2-Dehydro-3-deoxy-D-gluconate + H2O in the cytosol. Gluconate dehydratase (EC 4.2.1.39), encoded by WP_001273738.1. MetaNetX MNXR7637.
- ATP + D-gluconate -> 6-Phospho-D-gluconate + ADP + H+ in the cytosol. gluconokinase (EC 2.7.1.12), encoded by (ECKD2_RS12440 or ECKD2_RS09345 or WP_000108319.1) or (ECKD2_RS09345 or WP_000108319.1 or ECKD2_RS12440). Rhea 19436; KEGG R01737; MetaNetX MNXR100390.
- 6-Phospho-D-gluconate -> 2-Dehydro-3-deoxy-D-gluconate 6-phosphate + H2O in the cytosol. 6-phosphogluconate dehydratase (EC 4.2.1.12), encoded by 752784.3.178_2.peg. MetaNetX MNXR1874.
- 2-Dehydro-3-deoxy-D-gluconate 6-phosphate -> Glyceraldehyde 3-phosphate + Pyruvate in the cytosol. 2-dehydro-3-deoxy-phosphogluconate aldolase (EC 4.1.2.14), no gene assigned.
- 2-deoxy-D-ribose 5-phosphate(2-) <-> Acetaldehyde + Glyceraldehyde 3-phosphate in the cytosol. 2-Deoxy-D-ribose-5-phosphate acetaldehyde-lyase (EC 4.1.2.4), encoded by ECKD2_RS09925. MetaNetX MNXR50871.
- Glyceraldehyde 3-phosphate + Sedoheptulose 7-phosphate <-> D-Erythrose 4-phosphate + D-Fructose 6-phosphate in the cytosol. Transaldolase (EC 2.2.1.2), encoded by 752784.3.2656_41.peg or 752784.3.3908_41.peg or 752784.3.4653_41.peg. KEGG R01827; MetaNetX MNXR104715.
- Sedoheptulose 1,7-bisphosphate <-> Dihydroxyacetone phosphate + D-Erythrose 4-phosphate in the cytosol. Sedoheptulose 1,7-bisphosphate D-glyceraldehyde-3-phosphate-lyase (EC 4.1.2.13), encoded by ECKD2_RS06195 or ECKD2_RS02230 or WP_000440775.1. MetaNetX MNXR2186.
- D-Erythrose 4-phosphate + D-xylulose 5-phosphate(2-) <-> D-Fructose 6-phosphate + Glyceraldehyde 3-phosphate in the cytosol. Transketolase (EC 2.2.1.1), encoded by 752784.3.2366_42.peg or 752784.3.3907_42.peg or 752784.3.4355_42.peg. KEGG R01830; MetaNetX MNXR104869.
- H+ + Thiamine diphosphate + D-xylulose 5-phosphate(2-) <-> alpha,beta-Dihydroxyethyl-ThDP + Glyceraldehyde 3-phosphate in the cytosol. D-xylulose-5-phosphate:thiamin diphosphate glycolaldehydetransferase, encoded by WP_000006769.1.
- alpha-D-Ribose 5-phosphate + D-xylulose 5-phosphate(2-) <-> Glyceraldehyde 3-phosphate + Sedoheptulose 7-phosphate in the cytosol. Transketolase (EC 2.2.1.1), encoded by 752784.3.2366_42.peg or 752784.3.3907_42.peg or 752784.3.4355_42.peg. MetaNetX MNXR104868.
- ATP + Sedoheptulose 7-phosphate -> ADP + H+ + Sedoheptulose 1,7-bisphosphate in the cytosol. ATPSedoheptulose 7-phosphate 1-phosphotransferase (EC 2.7.1.11), encoded by ECKD2_RS00680. MetaNetX MNXR4174.
- 6-Phospho-D-gluconate + NADP+ -> CO2 + NADPH + D-ribulose 5-phosphate(2-) in the cytosol. Phosphogluconate Dehydrogenase (EC 1.1.1.351, 1.1.1.44), encoded by 752784.3.4313_18.peg. Rhea 10119; KEGG R01528; MetaNetX MNXR100389.
- D-ribulose 5-phosphate(2-) <-> D-xylulose 5-phosphate(2-) in the cytosol. Ribulose 5-Phosphate 3-Epimerase (EC 5.1.3.1), encoded by (WP_000816280.1 or ECKD2_RS12145) or (ECKD2_RS01940 or WP_001100791.1). KEGG R01529; MetaNetX MNXR104083.
- alpha-D-Ribose 5-phosphate <-> D-ribulose 5-phosphate(2-) in the cytosol. Ribose-5-Phosphate Isomerase (EC 5.3.1.6), encoded by 752784.3.2982_40.peg or 752784.3.3454_39.peg. MetaNetX MNXR104084.
- ATP + 2-deoxy-D-ribose -> 2-deoxy-D-ribose 5-phosphate(2-) + ADP + H+ in the cytosol. Deoxyribokinase (EC 2.7.1.15), encoded by WP_001551941.1 or ECKD2_RS16445 or WP_000621645.1. Rhea 30874; KEGG R02750; MetaNetX MNXR97781.
- 2-Deoxy-D-ribose 1-phosphate <-> 2-deoxy-D-ribose 5-phosphate(2-) in the cytosol. 2-Deoxy-D-Ribose 1-Phosphate 1, 5-Phosphomutase Ec:5.4.2.7, encoded by (ECKD2_RS09935 or WP_000090654.1 or WP_000816471.1) or ECKD2_RS08755. MetaNetX MNXR4396.
- D-Glucose 6-phosphate + NADP+ -> 6-phospho-D-glucono-1,5-lactone + H+ + NADPH in the cytosol. glucose 6-phosphate dehydrogenase, encoded by WP_000301727.1 or ECKD2_RS22475.
- 6-phospho-D-glucono-1,5-lactone + H2O -> 6-Phospho-D-gluconate + H+ in the cytosol. 6-Phosphogluconolactonase (EC 3.1.1.31), encoded by 752784.3.1457_32.peg. Rhea 12559; KEGG R02035; MetaNetX MNXR102539.
- D-glucose [periplasm] + H2O [periplasm] + Ubiquinone-8 [cytosol] -> D-gluconate [periplasm] + H+ [periplasm] + Ubiquinol-8 [cytosol]. Glucose dehydrogenase (ubiquinone-8 as acceptor), periplasmatic, no gene assigned.
- D-glucose + Ubiquinone-8 -> Gluconolactone + Ubiquinol-8 in the cytosol. D-glucose:ubiquinone oxidoreductase, encoded by WP_001306211.1.
- Sedoheptulose + ATP <-> Sedoheptulose 1-phosphate + ADP + H+ in the cytosol. ATP:Sedoheptulose 1-Phosphotransferase (EC 2.7.1.3), encoded by ECKD2_RS11055. KEGG R03819.
- 5-Dehydro-D-gluconate + H+ + NADH <-> L-Idonate + NAD+ in the cytosol. L-idonate 5-dehydrogenase (EC 1.1.1.264), encoded by (WP_001197412.1 or ECKD2_RS09340) or (WP_001197412.1 or ECKD2_RS09340). MetaNetX MNXR21918.
- 5-Dehydro-D-gluconate + H+ + NADPH -> L-Idonate + NADP+ in the cytosol. L-indonate 5-dehydrogenase (NADP) (EC 1.1.1.264), encoded by (WP_001197412.1 or ECKD2_RS09340) or (WP_001197412.1 or ECKD2_RS09340). MetaNetX MNXR6719.
- alpha-D-Ribose 1-phosphate <-> alpha-D-Ribose 5-phosphate in the cytosol. Phosphopentomutase (EC 5.4.2.-, 5.4.2.2, 5.4.2.7), encoded by (ECKD2_RS09935 or WP_000816471.1 or WP_000090654.1) or (WP_000775766.1 or ECKD2_RS13130) or ECKD2_RS08755. MetaNetX MNXR103115.
- ATP + alpha-D-Ribose 5-phosphate <-> AMP + H+ + 5-Phospho-alpha-D-ribose 1-diphosphate in the cytosol. Phosphoribosylpyrophosphate Synthetase (EC 2.7.6.1), encoded by (WP_001298109.1 or ECKD2_RS13725) or WP_000226798.1. MetaNetX MNXR103215.
- ATP + D-ribose -> ADP + H+ + alpha-D-Ribose 5-phosphate in the cytosol. Ribokinase (EC 2.7.1.15), encoded by WP_001551941.1 or WP_000621645.1 or ECKD2_RS16445. MetaNetX MNXR103431.
- ATP + D-ribulose -> ADP + H+ + D-ribulose 5-phosphate(2-) in the cytosol. D-Ribulokinase (EC 2.7.1.47), encoded by (ECKD2_RS10370 or WP_000951846.1) or (ECKD2_RS02265 or WP_001195594.1).
- ATP + L-Ribulose -> ADP + H+ + L-Ribulose 5-phosphate in the cytosol. L-ribulokinase (L-ribulose) (EC 2.7.1.16), encoded by WP_000951846.1 or ECKD2_RS10370. MetaNetX MNXR5448.
- ATP + D-xylulose -> ADP + H+ + D-xylulose 5-phosphate(2-) in the cytosol. Xylulokinase (EC 2.7.1.17), encoded by ECKD2_RS18035. KEGG R01639; MetaNetX MNXR105255.

Subsystem: Pentose phosphate pathway